One subsystem of Path2Models BMID000000140502, a genome-scale metabolic model of Streptococcus thermophilus (strain ATCC BAA-491 / LMD-9): 2 reactions and 1 gene.
The model assigns no subsystems; reactions are grouped by the KEGG pathway of their KEGG reaction, so a group may be only a fragment of its pathway. Arrows are two-way because the pipeline did not curate directions.

reaction | equation | compartment | EC | gene rule | PMID
1-hydroxymethylnaphthalene:NAD+ oxidoreductase | H(+) + NADH(2-) + 1-naphthaldehyde <-> (1-naphthyl)methanol + NAD(+) | intracellular | 1.1.1.1 | STER_0949 | -
(2-naphthyl)methanol:NAD+ oxidoreductase | H(+) + NADH(2-) + 2-naphthaldehyde <-> (2-naphthyl)methanol + NAD(+) | intracellular | 1.1.1.1, 1.1.1.90 | STER_0949 | -

Subsystem: Naphthalene degradation